ecoli_k12-draft (kshitijtandon/fisabio-gapseq-workshop): threo-tetrahydrobiopterin biosynthesis
Organism: an organism or community that the file does not name
6 reactions and 2 genes.

reaction | equation | compartment | EC | gene rule | PMID
rxn00299_c0: GTP 7,8-8,9-dihydrolase | H2O + GTP → 2 H+ + Formate + 7,8-Dihydroneopterin 3'-triphosphate | cytosol | 3.5.4.16 | NP_416658.1 | -
rxn03419_c0: formamidopyrimidine nucleoside triphosphate amidohydrolase | H2O + Formamidopyrimidine nucleoside triphosphate ⇌ H+ + Formate + 2,5-Diaminopyrimidine nucleoside triphosphate | cytosol | 3.5.4.16 | NP_416658.1 | -
rxn03421_c0: 2,5-Diaminopyrimidine nucleoside triphosphate mutase | 2,5-Diaminopyrimidine nucleoside triphosphate ⇌ 2,5-Diamino-6-(5'-triphosphoryl-3',4'-trihydroxy-2'-oxopentyl)- amino-4-oxopyrimidine | cytosol | 3.5.4.16 | NP_416658.1 | -
rxn03174_c0: 2-Amino-4-hydroxy-6-(erythro-1,2,3-trihydroxypropyl) dihydropteridine triphosphate hydrolase | 2,5-Diamino-6-(5'-triphosphoryl-3',4'-trihydroxy-2'-oxopentyl)- amino-4-oxopyrimidine → H2O + 7,8-Dihydroneopterin 3'-triphosphate | cytosol | 3.5.4.16 | NP_416658.1 | -
rxn02986_c0: 2-amino-4-hydroxy-6-(erythro-1,2,3-trihydroxypropyl) dihydropteridine triphosphate lyase | 7,8-Dihydroneopterin 3'-triphosphate ⇌ Triphosphate + 6-Pyruvoyltetrahydropterin | cytosol | 4.2.3.12, 4.6.1.10 | NP_417245.1 | -
rxn00302_c0: GTP 8,9-hydrolase | H2O + GTP → H+ + Formamidopyrimidine nucleoside triphosphate | cytosol | 3.5.4.16 | NP_416658.1 | -